Alanine, aspartate and glutamate metabolism in Mycoplasmoides pneumoniae
Subsystem of 2104.464 (emmamglass/Bacterial_Pathogens_GENRE_Database), a genome-scale metabolic model of Mycoplasmoides pneumoniae. It holds 3 reactions and 1 gene.
The model file names no subsystems; reactions are grouped by the subsystem or pathway that their identifiers have in BiGG, VMH, KEGG or MetaCyc, so a group may be only a fragment of its pathway.

- H2O + L-Glutamine -> NH3 + L-Glutamate in the cytosol. GLUN (EC 3.5.1.2, 3.5.1.38, 6.3.5.4), encoded by haxi:HAALTHF_04080n.
- ATP + NH3 + L-Aspartate -> PPi + AMP + 2 H+ + L-Asparagine in the cytosol. L-Aspartate:ammonia ligase (AMP-forming) (EC 6.3.1.1, 6.3.5.4), no gene assigned.
- L-Aspartate <-> NH3 + Fumarate in the cytosol. L-Aspartate ammonia-lyase (EC 3.5.1.38, 4.3.1.1), no gene assigned.